One subsystem of Lactobacillus acidipiscis KCTC 13900 (Tjmoutinho/Lactobacillus), a genome-scale metabolic model of Ligilactobacillus acidipiscis KCTC 13900: 15 reactions and 22 genes.
The model file names no subsystems; reactions are grouped by the subsystem or pathway that their identifiers have in BiGG, VMH, KEGG or MetaCyc, so a group may be only a fragment of its pathway.

1. UDPglucose 4-epimerase, EC 5.1.3.2
   UDP-glucose <-> UDP-galactose  (cytosol)
   Genes: 1046599_._3_._peg_._1190 or 1046599_._3_._peg_._1741 or 1046599_._3_._peg_._738

2. UTP:alpha-D-galactose-1-phosphate uridylyltransferase, EC 2.7.7.10
   UTP + D-Galactose 1-phosphate <-> PPi + UDP-galactose  (cytosol)
   Genes: 1046599_._3_._peg_._1857

3. a-galactosidase (stachyose), EC 3.2.1.22
   H2O + Stachyose -> Galactose + Melitose  (cytosol)
   Genes: 1046599_._3_._peg_._1171

4. melibiose galactohydrolase, EC 3.2.1.22
   H2O + Melibiose <-> D-Glucose + Galactose  (cytosol)
   Genes: 1046599_._3_._peg_._1171

5. ATP:D-galactose 1-phosphotransferase, EC 2.7.1.6
   ATP + Galactose <-> ADP + H+ + D-Galactose 1-phosphate  (cytosol)
   Genes: 1046599_._3_._peg_._1856

6. Raffinose galactohydrolase, EC 3.2.1.22
   H2O + Melitose -> Sucrose + Galactose  (cytosol)
   Genes: 1046599_._3_._peg_._1171

7. sucrose glucohydrolase, EC 3.2.1.10, 3.2.1.20, 3.2.1.48
   H2O + Sucrose -> D-Glucose + D-Fructose  (cytosol)
   Genes: 1046599_._3_._peg_._1777 or 1046599_._3_._peg_._1794 or 1046599_._3_._peg_._1975 or 1046599_._3_._peg_._372

8. Lactose 6-phosphate 6-phosphogalactohydrolase, EC 3.2.1.85
   H2O + Lactose-6-phosphate -> beta-D-Glucose + 6-Phospho-D-galactose  (cytosol)
   Genes: 1046599_._3_._peg_._575

9. D-Galactose 6-phosphate ketol-isomerase, EC 5.3.1.26
   6-Phospho-D-galactose <-> D-Tagatose 6-phosphate  (cytosol)
   Genes: 1046599_._3_._peg_._580 or 1046599_._3_._peg_._579 or (1046599_._3_._peg_._629 or 1046599_._3_._peg_._630)

10. UTP:D-Tagatose 6-phosphate 1-phosphotransferase, EC 2.7.1.11
   UTP + D-Tagatose 6-phosphate <-> UDP + H+ + D-Tagatose 1,6-biphosphate  (cytosol)
   Genes: 1046599_._3_._peg_._1327 or 1046599_._3_._peg_._1940 or 1046599_._3_._peg_._941

11. CTP:D-Tagatose 6-phosphate 1-phosphotransferase, EC 2.7.1.11
   CTP + D-Tagatose 6-phosphate <-> H+ + CDP + D-Tagatose 1,6-biphosphate  (cytosol)
   Genes: 1046599_._3_._peg_._1327 or 1046599_._3_._peg_._1940 or 1046599_._3_._peg_._941

12. ATP:D-tagatose-6-phosphate 1-phosphotransferase, EC 2.7.1.11, 2.7.1.144, 2.7.1.56
   ATP + D-Tagatose 6-phosphate <-> ADP + H+ + D-Tagatose 1,6-biphosphate  (cytosol)
   Genes: (1046599_._3_._peg_._1288 and 1046599_._3_._peg_._586) or 1046599_._3_._peg_._3 or (1046599_._3_._peg_._1327 or 1046599_._3_._peg_._1940 or 1046599_._3_._peg_._941) or 1046599_._3_._peg_._1856

13. ITP:D-Tagatose 6-phosphate 1-phosphotransferase, EC 2.7.1.11
   ITP + D-Tagatose 6-phosphate <-> H+ + IDP + D-Tagatose 1,6-biphosphate  (cytosol)
   Genes: 1046599_._3_._peg_._1327 or 1046599_._3_._peg_._1940 or 1046599_._3_._peg_._941

14. D-tagatose 1,6-bisphosphate D-glyceraldehyde-3-phosphate-lyase (glycerone-phosphate-forming), EC 4.1.2.40
   D-Tagatose 1,6-biphosphate <-> Glycerone-phosphate + Glyceraldehyde3-phosphate  (cytosol)
   Genes: 1046599_._3_._peg_._578

15. rxn03838, EC 3.2.1.22
   H2O + Manninotriose -> Galactose + Melibiose  (cytosol)
   Genes: 1046599_._3_._peg_._1171

Genes: 1046599_._3_._peg_._1327, 1046599_._3_._peg_._1940, 1046599_._3_._peg_._941, 1046599_._3_._peg_._1288, 1046599_._3_._peg_._586, 1046599_._3_._peg_._3, 1046599_._3_._peg_._1856, 1046599_._3_._peg_._1190, 1046599_._3_._peg_._1741, 1046599_._3_._peg_._738, 1046599_._3_._peg_._578, 1046599_._3_._peg_._1777, 1046599_._3_._peg_._1794, 1046599_._3_._peg_._1975, 1046599_._3_._peg_._372, 1046599_._3_._peg_._580, 1046599_._3_._peg_._579, 1046599_._3_._peg_._629, 1046599_._3_._peg_._630, 1046599_._3_._peg_._1171, 1046599_._3_._peg_._1857, 1046599_._3_._peg_._575

Subsystem: Galactose metabolism